Pathway: Degradation of aromatic compounds - Acropora muricata (staghorn coral)
KEGG pathway amua01220
Organism: Acropora muricata (staghorn coral) (Eukaryotes > Animals > other Eumetazoa > Cnidarians)
Genes are placed on KEGG's reference pathway by orthology. The organism may not use every step.
Only part of this genome's gene assignments is listed here.
Class: Pathway map

Microorganisms are known to be capable of degrading diverse chemical substances including man-made chemicals in the environment that are mostly aromatic compounds. This diagram illustrates combination patterns of reaction modules for biodegradation of aromatic compounds, consisting of three main types of ring dihydroxylation modules, followed by meta- or ortho-cleavage modules, together with an optional preprocessing module for converting methyl group to carboxyl group on the aromatic ring.

Reactions:
* 6-Hydroxyhexanoic acid => Adipate semialdehyde. 6-Hydroxyhexanoic acid + NADP+ <=> Adipate semialdehyde + NADPH + H+ (R05231, EC 1.1.1.2). Catalysed by alcohol dehydrogenase (NADP+): 136898328.
